oxygenic photosynthesis in Chlamydomonas reinhardtii
Subsystem of Chlamydomonas_reinhardtii_SEED_model (FarukEfe/McMasterU-iGEM-2025-Modelling), a genome-scale metabolic model of Chlamydomonas reinhardtii. It holds 5 reactions and 14 genes.
The model file names no subsystems; reactions are grouped by the subsystem or pathway that their identifiers have in BiGG, VMH, KEGG or MetaCyc, so a group may be only a fragment of its pathway.

1. TPNH ferredoxin reductase, EC 1.18.1.2
   NADP + H+ + 2 Reduced-ferredoxins → NADPH + 2 Oxidized-ferredoxins  (cytosol_0)
   Genes: Cre11.g476750.t1.2

2. TPNH ferredoxin reductase d0, EC 1.18.1.2
   NADP + H+ + 2 Reduced-ferredoxins → NADPH + 2 Oxidized-ferredoxins  (stroma_0)
   Genes: Cre11.g476750.t1.2

3. plastoquinol plastocyanin reductase, EC 1.10.9.1, 1.10.99.1
   2 Oxidized-Plastocyanins + (all-E)-2,3-dimethyl-5-(3,7,11,15,19,23,27,31,35-nonamethyl-2,6,10,14,18,22,26,30,34-hexatricontanonaenyl)-1,4-benzenediol → 2 H+ + (all-E)-2,3-dimethyl-5-(3,7,11,15,19,23,27,31,35-nonamethyl-2,6,10,14,18,22,26,30,34-hexatricontanonaenyl)-2,5-cyclohexadiene-1-4-dione + 2 Plastocyanin-Reduced  (cytosol_0)
   Genes: Cre11.g467689.t1.1

4. plastoquinol plastocyanin reductase d0, EC 1.10.9.1, 1.10.99.1
   2 Oxidized-Plastocyanins + (all-E)-2,3-dimethyl-5-(3,7,11,15,19,23,27,31,35-nonamethyl-2,6,10,14,18,22,26,30,34-hexatricontanonaenyl)-1,4-benzenediol → 2 H+ + (all-E)-2,3-dimethyl-5-(3,7,11,15,19,23,27,31,35-nonamethyl-2,6,10,14,18,22,26,30,34-hexatricontanonaenyl)-2,5-cyclohexadiene-1-4-dione + 2 Plastocyanin-Reduced  (stroma_0)
   Genes: Cre11.g467689.t1.1

5. H2O:plastoquinone reductase (light-dependent), EC 1.10.3.9
   2 H2O + 4 hn + 2 (all-E)-2,3-dimethyl-5-(3,7,11,15,19,23,27,31,35-nonamethyl-2,6,10,14,18,22,26,30,34-hexatricontanonaenyl)-2,5-cyclohexadiene-1-4-dione → O2 + 2 (all-E)-2,3-dimethyl-5-(3,7,11,15,19,23,27,31,35-nonamethyl-2,6,10,14,18,22,26,30,34-hexatricontanonaenyl)-1,4-benzenediol  (stroma_0)
   Genes: Cre06.g261000.t1.2 or Cre10.g440450.t1.2 or (Cre01.g016600.t1.2 or Cre01.g016750.t1.2) or Cre09.g396213.t1.1 or Cre12.g550850.t1.2 or Cre08.g372450.t1.2 or Cre05.g243800.t1.2 or (Cre02.g082750.t1.2 or Cre02.g082852.t1.1) or Cre06.g273700.t1.2 or Cre02.g142146.t1.1